Gut microbiome atlas model msp_0012: Lysine degradation
Organism: Parabacteroides distasonis (metagenomic species pangenome msp_0012)
8 reactions.
The model file names no subsystems; reactions are grouped by the subsystem or pathway that their identifiers have in BiGG, VMH, KEGG or MetaCyc, so a group may be only a fragment of its pathway.

- L-Lysine <=> L-beta-Lysine in the cytosol. L-Lysine 2,3-aminomutase (EC 5.4.3.2), no gene assigned.
- L-beta-Lysine <=> (3S,5S)-3,5-Diaminocaproate in the cytosol. (3S)-3,6-Diaminohexanoate 5,6-aminomutase (EC 5.4.3.3), no gene assigned.
- Butyryl-CoA + Acetoacetate <=> Butyrate + Acetoacetyl-CoA in the cytosol. Butanoyl-CoA:acetoacetate CoA-transferase (EC 2.8.3.9), no gene assigned.
- D-Lysine <=> 2,5-Diaminohexanoate in the cytosol. D-2,6-Diaminohexanoic acid 5,6-aminomutase (EC 5.4.3.4), no gene assigned.
- H2O + NAD + 4-Trimethylammoniobutanal => NADH + 2 H+ + gamma-butyrobetaine in the cytosol. 4-Trimethylammoniobutanal:NAD+ 1-oxidoreductase (EC 1.2.1.3, 1.2.1.47), no gene assigned.
- Glycine + 4-Trimethylammoniobutanal <=> 3-Hydroxy-N6,N6,N6-trimethyl-L-lysine in the cytosol. 5,10-Methylenetetrahydrofolate:glycine hydroxymethyltransferase (EC 2.1.2.1, 4.1.2.-), no gene assigned.
- NADH + NH3 + H+ + (S)-5-Amino-3-oxohexanoate => H2O + NAD + (3S,5S)-3,5-Diaminocaproate in the cytosol. L-erythro-3,5-diaminohexanoate:NAD+ oxidoreductase (deaminating) (EC 1.4.1.11), no gene assigned.
- D-Lysine + 2-Oxo acid <=> H+ + 2-Oxo-6-aminocaproate + D-Amino acid in the cytosol. D-Lysine:2-oxocarboxylate aminotransferase (EC 2.6.1.21), no gene assigned.